# Cardiolipin Biosynthesis CL(13:0/14:0/a-15:0/18:0) (SMP0666361)

Organism: Rattus norvegicus
Category: Metabolite Pathway / Metabolic
Propagated by homology from SMP0225673

## Summary
Cardiolipin (CL) is an important component of the inner mitochondrial membrane where it constitutes about 20% of the total lipid composition. It is essential for the optimal function of numerous enzymes that are involved in mitochondrial energy metabolism (Wikipedia). Cardiolipin biosynthesis occurs mainly in the mitochondria, but there also exists an alternative synthesis route for CDP-diacylglycerol that takes place in the endoplasmic reticulum. This second route may supplement this pathway. All membrane-localized enzymes are coloured dark green in the image. First, dihydroxyacetone phosphate (or glycerone phosphate) from glycolysis is used by the cytosolic enzyme glycerol-3-phosphate dehydrogenase [NAD(+)] to synthesize sn-glycerol 3-phosphate. Second, the mitochondrial outer membrane enzyme glycerol-3-phosphate acyltransferase esterifies an acyl-group to the sn-1 position of sn-glycerol 3-phosphate to form 1-acyl-sn-glycerol 3-phosphate (lysophosphatidic acid or LPA). Third, the enzyme 1-acyl-sn-glycerol-3-phosphate acyltransferase converts LPA into phosphatidic acid (PA or 1,2-diacyl-sn-glycerol 3-phosphate) by esterifying an acyl-group to the sn-2 position of the glycerol backbone. PA is then transferred to the inner mitochondrial membrane to continue cardiolipin synthesis. Fourth, magnesium-dependent phosphatidate cytidylyltransferase catalyzes the conversion of PA into CDP-diacylglycerol. Fifth, CDP-diacylglycerol--glycerol-3-phosphate 3-phosphatidyltransferase synthesizes phosphatidylglycerophosphate (PGP). Sixth, phosphatidylglycerophosphatase and protein-tyrosine phosphatase dephosphorylates PGP to form phosphatidylglycerol (PG). Last, cardiolipin synthase catalyzes the synthesis of cardiolipin by transferring a phosphatidyl group from a second CDP-diacylglycerol to PG. It requires a divalent metal cation cofactor.

## References
PMID 15057822, PMID 22673903, PMID 15489334, PMID 15632090